28080.85 (emmamglass/PATHGENN): Thiamine metabolism
Organism: Campylobacter upsaliensis
8 reactions and 9 genes.
The model file names no subsystems; reactions are grouped by the subsystem or pathway that their identifiers have in BiGG, VMH, KEGG or MetaCyc, so a group may be only a fragment of its pathway.
Identifiers like cux:CUP3940_1095 are KEGG genes, often of other species, which seem to stand in for this genome's matching genes.

reaction | equation | compartment | EC | gene rule | PMID
1-Deoxy-D-Xylulose-5-Phosphate Synthase | Pyruvate + H+ + Glyceraldehyde3-phosphate -> CO2 + 1-deoxy-D-xylulose5-phosphate | cytosol | 2.2.1.7 | cux:CUP3940_1095 | -
Hydroxymethylpyrimidine Kinase (Phosphorylating) | Toxopyrimidine + ATP <-> ADP + H+ + 4-Amino-5-phosphomethyl-2-methylpyrimidine | cytosol | 2.7.1.49 | cux:CUP3940_0557 | -
Hydroxymethylpyrimidine Phosphokinase | 4-Amino-5-phosphomethyl-2-methylpyrimidine + ATP <-> ADP + 4-Amino-2-methyl-5-diphosphomethylpyrimidine | cytosol | 2.7.4.7 | cux:CUP3940_0557 | -
Tmp-Ppase | 4-Methyl-5--2-phosphoethyl-thiazole + 4-Amino-2-methyl-5-diphosphomethylpyrimidine + H+ <-> PPi + Thiamine phosphate | cytosol | 2.5.1.3 | cux:CUP3940_0959 or cux:CUP3940_0556 | -
ATP:thiamin-phosphate phosphotransferase | Thiamine phosphate + ATP -> TPP + ADP | cytosol | 2.7.4.16 | fli:Fleli_3153 or cux:CUP3940_0090 | -
Thiamin Diphosphate Phosphohydrolase | H2O + TPP <-> Phosphate + H+ + Thiamine phosphate | cytosol | 3.6.1.15 | psuu:Psuf_007680 | -
Rxnqt-4191.D | H2O + Thiamine phosphate -> Thiamin + Phosphate + H+ | cytosol | 3.1.3.-, 3.1.3.100, 3.1.3.2 | psuu:Psuf_007680 or llm:llmg_1854 | -
Thiamin Hydrolase | 4-Methyl-5--2-hydroxyethyl-thiazole + Toxopyrimidine -> H2O + Thiamin | cytosol | 3.5.99.2 | cux:CUP3940_0970 | -

Genes: fli:Fleli_3153, cux:CUP3940_0090, cux:CUP3940_0959, cux:CUP3940_0556, cux:CUP3940_1095, cux:CUP3940_0557, psuu:Psuf_007680, llm:llmg_1854, cux:CUP3940_0970